Gut microbiome atlas model msp_0392: Primary bile acid biosynthesis
Organism: Firmicutes bacterium CAG:238 (metagenomic species pangenome msp_0392)
8 reactions.
The model file names no subsystems; reactions are grouped by the subsystem or pathway that their identifiers have in BiGG, VMH, KEGG or MetaCyc, so a group may be only a fragment of its pathway.

- H2O + Taurocholate <-> Taurine + Cholate in the cytosol. Taurocholate amidohydrolase (EC 3.5.1.24), no gene assigned.
- H2O + Taurochenodeoxycholate <-> Taurine + Chenodiol in the cytosol. chenodeoxycholoyltaurine amidohydrolase (EC 3.5.1.24, 3.5.1.74), no gene assigned.
- H2O + Glycochenodeoxycholate <-> Glycine + Chenodiol in the cytosol. Glycochenodeoxycholate amidohydrolase (EC 3.5.1.24), no gene assigned.
- H2O + Glycocholate <-> Glycine + Cholate in the cytosol. Glycocholate amidohydrolase (EC 3.5.1.24), no gene assigned.
- NADH + H+ + 7alpha-Hydroxy-5beta-cholestan-3-one -> NAD + 5beta-Cholestane-3alpha,7alpha-diol in the cytosol. 3alpha,7alpha-Dihydroxy-5beta-cholestane:NAD+ oxidoreductase (EC 1.1.1.50, 1.1.1.53), no gene assigned.
- NADPH + H+ + 7alpha-Hydroxy-5beta-cholestan-3-one -> NADP + 5beta-Cholestane-3alpha,7alpha-diol in the cytosol. 3alpha,7alpha-Dihydroxy-5beta-cholestane:NADP+ oxidoreductase (EC 1.1.1.50, 1.1.1.53), no gene assigned.
- NADH + H+ + 7alpha,12alpha-Dihydroxy-5beta-cholestan-3-one -> NAD + 3alpha,7alpha,12alpha-Trihydroxycoprostane in the cytosol. 3alpha,7alpha,12alpha-Trihydroxy-5beta-cholestane:NAD+ (EC 1.1.1.50, 1.1.1.53), no gene assigned.
- NADPH + H+ + 7alpha,12alpha-Dihydroxy-5beta-cholestan-3-one -> NADP + 3alpha,7alpha,12alpha-Trihydroxycoprostane in the cytosol. 3alpha,7alpha,12alpha-Trihydroxy-5beta-cholestane:NADP+ (EC 1.1.1.50, 1.1.1.53), no gene assigned.